all_models_refined (auz107/DS_Lab): Amino sugar and nucleotide sugar metabolism /// Fructose and mannose metabolism
Organism: Clostridium beijerinckii
3 reactions and 5 genes.

1. Mannose-6-phosphate isomerase (MAN6PI), EC 5.3.1.8
   man6p ⇌ f6p  (cytosol)
   Genes: Cbei_0996

2. Phosphomannomutase (PMANM), EC 5.4.2.8
   man6p ⇌ man1p  (cytosol)
   Genes: Cbei_0550 or Cbei_0228 or Cbei_0983

3. Mannose-1-phosphate guanylyltransferase (GDP) (MAN1PT2), EC 2.7.7.22
   gdp + h + man1p → gdpmann + pi  (cytosol)
   Genes: Cbei_0318

Genes: Cbei_0318, Cbei_0996, Cbei_0550, Cbei_0228, Cbei_0983